One subsystem of Path2Models BMID000000141847, a genome-scale metabolic model of Listeria monocytogenes serotype 4b (strain CLIP80459): 23 reactions and 33 genes.
The model assigns no subsystems; reactions are grouped by the KEGG pathway of their KEGG reaction, so a group may be only a fragment of its pathway. Arrows are two-way because the pipeline did not curate directions.

- H(+) + CoA + (3S)-3-hydroxy-3-methylglutaryl-CoA(5-) <=> acetoacetyl-CoA(4-) + H2O + acetyl-CoA(4-) in the intracellular. acetyl-CoA:acetoacetyl-CoA C-acetyltransferase (thioester-hydrolysing, carboxymethyl-forming) (EC 2.3.3.10, 4.1.3.5), encoded by Lm4b_01424.
- CoA + acetoacetyl-CoA(4-) <=> 2 acetyl-CoA(4-) in the intracellular. Acetyl-CoA:acetyl-CoA C-acetyltransferase (EC 2.3.1.16, 2.3.1.9), encoded by Lm4b_01423.
- H(+) + pyruvate + D-glyceraldehyde 3-phosphate <=> CO(2) + 1-deoxy-D-xylulose 5-phosphate(2-) in the intracellular. 1-Deoxy-D-xylulose-5-phosphate pyruvate-lyase (carboxylating) (EC 2.2.1.7), encoded by Lm4b_01374 or MetaCyc_GJF9_2039_MONOMER.
- H(+) + CO(2) + ADP + Isopentenyl diphosphate + phosphate <=> ATP + (R)-Mevalonate-5-diphosphate in the intracellular. ATP:(R)-5-diphosphomevalonate carboxy-lyase (adding ATP; isopentenyl-diphosphate-forming) (EC 4.1.1.33), encoded by Lm4b_00011 or MetaCyc_GJF9_13_MONOMER.
- (R)-Mevalonate-5-diphosphate + ADP <=> H(+) + ATP + (R)-5-phosphonatomevalonate(3-) in the intracellular. ATP:(R)-5-phosphomevalonate phosphotransferase (EC 2.7.4.2), encoded by Lm4b_00012.
- H(+) + (R)-5-phosphonatomevalonate(3-) + ADP <=> ATP + (R)-mevalonate in the intracellular. ATP:(R)-mevalonate 5-phosphotransferase (EC 2.7.1.36), encoded by Lm4b_00010 or MetaCyc_GJF9_12_MONOMER.
- 2 H(+) + 2 NADH(2-) + (3S)-3-hydroxy-3-methylglutaryl-CoA(5-) <=> CoA + (R)-mevalonate + 2 NAD(+) in the intracellular. (R)-Mevalonate:NAD+ oxidoreductase (CoA-acetylating) (EC 1.1.1.88), encoded by Lm4b_00843 or MetaCyc_GJF9_1267_MONOMER.
- 2 H(+) + (3S)-3-hydroxy-3-methylglutaryl-CoA(5-) + 2 NADPH <=> CoA + (R)-mevalonate + 2 NADP(+) in the intracellular. (R)-Mevalonate:NADP+ oxidoreductase (CoA acylating) (EC 1.1.1.34), encoded by Lm4b_00843 or MetaCyc_GJF9_1267_MONOMER.
- H(+) + NADPH + 1-deoxy-D-xylulose 5-phosphate(2-) <=> 2-C-methyl-D-erythritol 4-phosphate(2-) + NADP(+) in the intracellular. 1-Deoxy-D-xylulose-5-phosphate isomeroreductase (EC 1.1.1.267), encoded by Lm4b_01325 or MetaCyc_GJF9_1971_MONOMER.
- H(+) + diphosphate(3-) + 4-CDP-2-C-methyl-D-erythritol(2-) <=> H(+) + 2-C-methyl-D-erythritol 4-phosphate(2-) + CTP(3-) in the intracellular. CTP: 2-C-Methyl-D-erythritol 4-phosphate cytidylyltransferase (EC 2.7.7.60), encoded by Lm4b_00255 or Lm4b_01099 or MetaCyc_GJF9_364_MONOMER or MetaCyc_GJF9_1649_MONOMER.
- Dimethylallyl diphosphate + H2O + NADP(+) <=> H(+) + NADPH + 1-hydroxy-2-methyl-2-(E)-butenyl 4-diphosphate in the intracellular. dimethyallyl diphosphate:NADP+ oxidoreductase (EC 1.17.1.2), encoded by Lm4b_01461.
- H(+) + 2-C-methyl-D-erythritol 2,4-cyclic diphosphate(2-) + 2 reduced ferredoxin <=> 2 oxidized ferredoxin + H2O + 1-hydroxy-2-methyl-2-(E)-butenyl 4-diphosphate in the intracellular. (E)-4-hydroxy-3-methylbut-2-en-1-yl-diphosphate:oxidized ferredoxin oxidoreductase (hydrating) (EC 1.17.7.1), encoded by Lm4b_01451 or MetaCyc_GJF9_2151_MONOMER.
- Dimethylallyl diphosphate + H2O + NAD(+) <=> H(+) + NADH(2-) + 1-hydroxy-2-methyl-2-(E)-butenyl 4-diphosphate in the intracellular. R08210 (EC 1.17.1.2), encoded by Lm4b_01461.
- H2O + NADP(+) + Isopentenyl diphosphate <=> H(+) + NADPH + 1-hydroxy-2-methyl-2-(E)-butenyl 4-diphosphate in the intracellular. isopentenyl-diphosphate:NAD(P)+ oxidoreductase (EC 1.17.1.2), encoded by Lm4b_01461.
- H2O + NAD(+) + Isopentenyl diphosphate <=> H(+) + NADH(2-) + 1-hydroxy-2-methyl-2-(E)-butenyl 4-diphosphate in the intracellular. isopentenyl-diphosphate:NAD+ oxidoreductase (EC 1.17.1.2), encoded by Lm4b_01461.
- H(+) + 4-CDP-2-C-methyl-D-erythritol 2-phosphate + ADP <=> 4-CDP-2-C-methyl-D-erythritol(2-) + ATP in the intracellular. ATP:4-(Cytidine 5'-diphospho)-2-C-methyl-D-erythritol 2-phosphotransferase (EC 2.7.1.148), encoded by Lm4b_00187 or MetaCyc_GJF9_281_MONOMER.
- 4-CDP-2-C-methyl-D-erythritol 2-phosphate <=> 2-C-methyl-D-erythritol 2,4-cyclic diphosphate(2-) + CMP in the intracellular. 2-Phospho-4-(cytidine 5'-diphospho)-2-C-methyl-D-erythritol CMP-lyase (cyclizing) (EC 4.6.1.12), encoded by Lm4b_00256 or MetaCyc_GJF9_365_MONOMER.
- Dimethylallyl diphosphate <=> Isopentenyl diphosphate in the intracellular. Isopentenyl-diphosphate delta3-delta2-isomerase (EC 5.3.3.2), encoded by Lm4b_01392.
- Dimethylallyl diphosphate + Isopentenyl diphosphate <=> Geranyl diphosphate + diphosphate(3-) in the intracellular. GPPSYN-RXN (EC 2.5.1.1, 2.5.1.10, 2.5.1.29), encoded by Lm4b_01371.
- Geranyl diphosphate + Isopentenyl diphosphate <=> diphosphate(3-) + Farnesyl diphosphate in the intracellular. Geranyl-diphosphate:isopentenyl-diphosphate geranyltrans-transferase (EC 2.5.1.1, 2.5.1.10, 2.5.1.29), encoded by Lm4b_01371.
- Farnesyl diphosphate + 8 Isopentenyl diphosphate <=> 8 diphosphate(3-) + Undecaprenyl diphosphate in the intracellular. (2E,6E)-farnesyl-diphosphate:isopentenyl-diphosphate cistransferase (adding 8 isopentenyl units) (EC 2.5.1.31), encoded by Lm4b_01323.
- Farnesyl diphosphate + Isopentenyl diphosphate <=> diphosphate(3-) + Geranylgeranyl diphosphate in the intracellular. trans,trans-Farnesyl-diphosphate:isopentenyl-diphosphate farnesyltranstransferase (EC 2.5.1.29), encoded by Lm4b_01371.
- Farnesyl diphosphate + 4 Isopentenyl diphosphate <=> 4 diphosphate(3-) + all-trans-Heptaprenyl diphosphate in the intracellular. (2E,6E)-farnesyl-diphosphate:isopentenyl-diphosphate farnesyltranstransferase (adding 4 isopentenyl units) (EC 2.5.1.30), encoded by Lm4b_01947 or Lm4b_01949 or Lm4b_02607 or Lm4b_02608 or MetaCyc_GJF9_2884_MONOMER or MetaCyc_GJF9_3863_MONOMER.

Genes: Lm4b_01423, Lm4b_01424, Lm4b_01374, MetaCyc_GJF9_2039_MONOMER, Lm4b_01325, MetaCyc_GJF9_1971_MONOMER, Lm4b_00255, Lm4b_01099, MetaCyc_GJF9_364_MONOMER, MetaCyc_GJF9_1649_MONOMER, Lm4b_00187, MetaCyc_GJF9_281_MONOMER, Lm4b_00256, MetaCyc_GJF9_365_MONOMER, Lm4b_01451, MetaCyc_GJF9_2151_MONOMER, Lm4b_00010, MetaCyc_GJF9_12_MONOMER, Lm4b_00843, MetaCyc_GJF9_1267_MONOMER, Lm4b_01461, Lm4b_01392, Lm4b_00011, MetaCyc_GJF9_13_MONOMER, Lm4b_00012, Lm4b_01371, Lm4b_01323, Lm4b_01947, Lm4b_01949, Lm4b_02607, Lm4b_02608, MetaCyc_GJF9_2884_MONOMER, MetaCyc_GJF9_3863_MONOMER

Subsystem: Terpenoid backbone biosynthesis